AGORA2 Escherichia coli W26: Transport, periplasmatic (part 5 of 6)
Organism: Escherichia coli W26
1147 reactions.

reaction | equation | compartment | EC | gene rule | PMID
MISOtex: Misonidazole diffusion extracellular to periplasm | Misonidazole [extracellular space] <=> Misonidazole [periplasm] | several | - | - | -
MK8tpp: Menaquinone Secretion/ Uptake (Menaquinone 8), periplasmatic | Menaquinone 8 [cytosol] <=> Menaquinone 8 [periplasm] | several | - | - | -
MQN8tex: Menaquinone 8 diffusion extracellular to periplasm | Menaquinone 8 [extracellular space] <=> Menaquinone 8 [periplasm] | several | - | - | -
MN2tex: Mn2+ diffusion extracellular to periplasm | Mn2+ [extracellular space] <=> Mn2+ [periplasm] | several | - | - | -
MNt2pp: manganese transport in via proton symport, periplasmatic | H+ [periplasm] + Mn2+ [periplasm] => H+ [cytosol] + Mn2+ [cytosol] | several | - | - | -
MNLtex: D-Mannitol diffusion extracellular to periplasm | D-Mannitol [extracellular space] <=> D-Mannitol [periplasm] | several | - | - | -
MNLptspp: mannitol transport via PEP:Pyr PTS, periplasmatic | D-Mannitol [periplasm] + Phosphoenolpyruvate [cytosol] => D-Mannitol 1-phosphate [cytosol] + Pyruvate [cytosol] | several | - | - | -
MOPStex: 3-(n-Morpholino)Propanesulfonic Acid diffusion extracellular to periplasm | 3-(n-Morpholino)Propanesulfonic Acid [extracellular space] <=> 3-(n-Morpholino)Propanesulfonic Acid [periplasm] | several | - | - | -
MOPSabcpp: MOPS transport via ABC system, periplasmatic | ATP [cytosol] + H2O [cytosol] + 3-(n-Morpholino)Propanesulfonic Acid [periplasm] => ADP [cytosol] + H+ [cytosol] + 3-(n-Morpholino)Propanesulfonic Acid [cytosol] + phosphate [cytosol] | several | - | - | -
MQN7tepp: Menaquinone 7 secretion, periplasmatic | Menaquinone 7 [cytosol] => Menaquinone 7 [periplasm] | several | - | - | -
MQN7tex: Menaquinone 7 diffusion extracellular to periplasm | Menaquinone 7 [extracellular space] <=> Menaquinone 7 [periplasm] | several | - | - | -
MRPHN_3GLCtex: Morphine 3-Glucuronide diffusion extracellular to periplasm | Morphine 3-Glucuronide [extracellular space] <=> Morphine 3-Glucuronide [periplasm] | several | - | - | -
MRPHN_3GLCt2pp: Glucuronate transport in via proton symport Morphine 3-Glucuronide, periplasmatic | H+ [periplasm] + Morphine 3-Glucuronide [periplasm] => H+ [cytosol] + Morphine 3-Glucuronide [cytosol] | several | - | - | -
MRPHN_6GLCtex: Morphine 6-Glucuronide diffusion extracellular to periplasm | Morphine 6-Glucuronide [extracellular space] <=> Morphine 6-Glucuronide [periplasm] | several | - | - | -
MRPHN_6GLCt2pp: Glucuronate transport in via proton symport Morphine 6-Glucuronide, periplasmatic | H+ [periplasm] + Morphine 6-Glucuronide [periplasm] => H+ [cytosol] + Morphine 6-Glucuronide [cytosol] | several | - | - | -
MRPHNtepp: beta-glucuronidase reaction product export Morphine, periplasmatic | Morphine [cytosol] => Morphine [periplasm] | several | - | - | -
MRPHNtex: Morphine diffusion extracellular to periplasm | Morphine [extracellular space] <=> Morphine [periplasm] | several | - | - | -
MSO3tex: methanesulfonate diffusion extracellular to periplasm | methanesulfonate [extracellular space] <=> methanesulfonate [periplasm] | several | - | - | -
MSO3abcpp: methanesulfonate transport via ABC system (periplasm), periplasmatic | ATP [cytosol] + H2O [cytosol] + methanesulfonate [periplasm] => ADP [cytosol] + H+ [cytosol] + methanesulfonate [cytosol] + phosphate [cytosol] | several | - | - | -
MTHFTepp: Transport of Thf, Extracellular , periplasmatic | 5-Methyltetrahydrofolate [cytosol] => 5-Methyltetrahydrofolate [periplasm] | several | - | - | -
MTZ_GLCtex: Metronidazole Beta-D-Glucuronide diffusion extracellular to periplasm | Metronidazole Beta-D-Glucuronide [extracellular space] <=> Metronidazole Beta-D-Glucuronide [periplasm] | several | - | - | -
MTZ_GLCt2pp: Glucuronate transport in via proton symport Metronidazole Beta-D-Glucuronide, periplasmatic | H+ [periplasm] + Metronidazole Beta-D-Glucuronide [periplasm] => H+ [cytosol] + Metronidazole Beta-D-Glucuronide [cytosol] | several | - | - | -
MTZtepp: beta-glucuronidase reaction product export Metronidazole, periplasmatic | Metronidazole [cytosol] => Metronidazole [periplasm] | several | - | - | -
MTZtex: Metronidazole diffusion extracellular to periplasm | Metronidazole [extracellular space] <=> Metronidazole [periplasm] | several | - | - | -
NA1tex: Sodium diffusion extracellular to periplasm | Sodium [extracellular space] <=> Sodium [periplasm] | several | - | - | -
NACt2rpp: Nicotinic acid transport by proton symport reversible, periplasmatic | H+ [cytosol] + Nicotinate [cytosol] <=> H+ [periplasm] + Nicotinate [periplasm] | several | - | - | -
NACtex: Nicotinate diffusion extracellular to periplasm | Nicotinate [extracellular space] <=> Nicotinate [periplasm] | several | - | - | -
NAt3_1pp: Sodium Proton Antiporter (H:Na Is 1:1), periplasmatic | H+ [periplasm] + Sodium [cytosol] <=> H+ [cytosol] + Sodium [periplasm] | several | - | - | -
NCAMt2rpp: Nicotinamide transport by proton symport reversible, periplasmatic | H+ [cytosol] + Nicotinamide [cytosol] <=> H+ [periplasm] + Nicotinamide [periplasm] | several | - | - | -
NCAMtex: Nicotinamide diffusion extracellular to periplasm | Nicotinamide [extracellular space] <=> Nicotinamide [periplasm] | several | - | - | -
NCHLPHNCLtex: Nitrosochloramphenicol diffusion extracellular to periplasm | Nitrosochloramphenicol [extracellular space] <=> Nitrosochloramphenicol [periplasm] | several | - | - | -
NH4tbpp: Transport of Ammonium ion, periplasmatic | Ammonium [periplasm] <=> Ammonium [cytosol] | several | - | - | -
NH4tex: Ammonium diffusion extracellular to periplasm | Ammonium [extracellular space] <=> Ammonium [periplasm] | several | - | - | -
NMNtex: NMN diffusion extracellular to periplasm | NMN [extracellular space] <=> NMN [periplasm] | several | - | - | -
NMNPpp: NMN permease, periplasmatic | NMN [periplasm] => NMN [cytosol] | several | - | - | -
NO2tex: Nitrite diffusion extracellular to periplasm | Nitrite [extracellular space] <=> Nitrite [periplasm] | several | - | - | -
NO2t2pp: nitrite transport in via proton symport, irreversible, periplasmatic | H+ [periplasm] + Nitrite [periplasm] => H+ [cytosol] + Nitrite [cytosol] | several | - | - | -
NO3t7pp: nitrate transport in via nitrite antiport, periplasmatic | Nitrite [cytosol] + Nitrate [periplasm] => Nitrite [periplasm] + Nitrate [cytosol] | several | - | - | -
NO3tex: Nitrate diffusion extracellular to periplasm | Nitrate [extracellular space] <=> Nitrate [periplasm] | several | - | - | -
NO3abcpp: nitrate transport via ABC system, periplasmatic | ATP [cytosol] + H2O [cytosol] + Nitrate [periplasm] => ADP [cytosol] + H+ [cytosol] + Nitrate [cytosol] + phosphate [cytosol] | several | 3.6.3.26 | - | -
NSLDP_M5_GLCtex: Nisoldipine (M5) Glucuronide diffusion extracellular to periplasm | Nisoldipine (M5) Glucuronide [extracellular space] <=> Nisoldipine (M5) Glucuronide [periplasm] | several | - | - | -
NSLDP_M5_GLCt2pp: Glucuronate transport in via proton symport Nisoldipine (M5) Glucuronide, periplasmatic | H+ [periplasm] + Nisoldipine (M5) Glucuronide [periplasm] => H+ [cytosol] + Nisoldipine (M5) Glucuronide [cytosol] | several | - | - | -
NSLDP_M5tepp: beta-glucuronidase reaction product export Nisoldipine (M5), periplasmatic | Nisoldipine (M5) [cytosol] => Nisoldipine (M5) [periplasm] | several | - | - | -
NSLDP_M5tex: Nisoldipine (M5) diffusion extracellular to periplasm | Nisoldipine (M5) [extracellular space] <=> Nisoldipine (M5) [periplasm] | several | - | - | -
NVERP_GLCtex: Norverapamil Glucuronide diffusion extracellular to periplasm | Norverapamil Glucuronide [extracellular space] <=> Norverapamil Glucuronide [periplasm] | several | - | - | -
NVERP_GLCt2pp: Glucuronate transport in via proton symport Norverapamil Glucuronide, periplasmatic | H+ [periplasm] + Norverapamil Glucuronide [periplasm] => H+ [cytosol] + Norverapamil Glucuronide [cytosol] | several | - | - | -
NVERPtex: Norverapamil diffusion extracellular to periplasm | Norverapamil [extracellular space] <=> Norverapamil [periplasm] | several | - | - | -
NZPtex: Nitrazepam, Benzalin, Neozepam diffusion extracellular to periplasm | Nitrazepam, Benzalin, Neozepam [extracellular space] <=> Nitrazepam, Benzalin, Neozepam [periplasm] | several | - | - | -
N_OH_PHTN_GLCtex: N-Hydroxylated Phenacetin Glucuronide diffusion extracellular to periplasm | N-Hydroxylated Phenacetin Glucuronide [extracellular space] <=> N-Hydroxylated Phenacetin Glucuronide [periplasm] | several | - | - | -
N_OH_PHTN_GLCt2pp: Glucuronate transport in via proton symport N-Hydroxylated Phenacetin Glucuronide, periplasmatic | N-Hydroxylated Phenacetin Glucuronide [periplasm] + H+ [periplasm] => N-Hydroxylated Phenacetin Glucuronide [cytosol] + H+ [cytosol] | several | - | - | -
N_OH_PHTNtepp: beta-glucuronidase reaction product export N-Hydroxylated Phenacetin, periplasmatic | N-Hydroxylated Phenacetin [cytosol] => N-Hydroxylated Phenacetin [periplasm] | several | - | - | -
N_OH_PHTNtex: N-Hydroxylated Phenacetin diffusion extracellular to periplasm | N-Hydroxylated Phenacetin [extracellular space] <=> N-Hydroxylated Phenacetin [periplasm] | several | - | - | -
O2t5ipp: O2 transport in via diffusion, periplasmatic | O2 [periplasm] => O2 [cytosol] | several | - | - | -
O2tex: O2 diffusion extracellular to periplasm | O2 [extracellular space] <=> O2 [periplasm] | several | - | - | -
OCDCAtex: octadecanoate (n-C18:0) diffusion extracellular to periplasm | octadecanoate (n-C18:0) [extracellular space] <=> octadecanoate (n-C18:0) [periplasm] | several | - | - | -
OCDCAt2pp: Octadecanoate transport via proton symport, periplasmatic | H+ [periplasm] + octadecanoate (n-C18:0) [periplasm] => H+ [cytosol] + octadecanoate (n-C18:0) [cytosol] | several | - | - | -
ODSM_EGLTMN_GLCtex: O-Desmethylepigalantamine Glucuronide diffusion extracellular to periplasm | O-Desmethylepigalantamine Glucuronide [extracellular space] <=> O-Desmethylepigalantamine Glucuronide [periplasm] | several | - | - | -
ODSM_EGLTMN_GLCt2pp: Glucuronate transport in via proton symport O-Desmethylepigalantamine Glucuronide, periplasmatic | H+ [periplasm] + O-Desmethylepigalantamine Glucuronide [periplasm] => H+ [cytosol] + O-Desmethylepigalantamine Glucuronide [cytosol] | several | - | - | -
ODSM_EGLTMNtepp: beta-glucuronidase reaction product export O-Desmethylepigalantamine, periplasmatic | O-Desmethylepigalantamine [cytosol] => O-Desmethylepigalantamine [periplasm] | several | - | - | -
ODSM_EGLTMNtex: O-Desmethylepigalantamine diffusion extracellular to periplasm | O-Desmethylepigalantamine [extracellular space] <=> O-Desmethylepigalantamine [periplasm] | several | - | - | -
ODSM_GLTMN_GLCtex: O-Desmethylgalantamine Glucuronide diffusion extracellular to periplasm | O-Desmethylgalantamine Glucuronide [extracellular space] <=> O-Desmethylgalantamine Glucuronide [periplasm] | several | - | - | -
ODSM_GLTMN_GLCt2pp: Glucuronate transport in via proton symport O-Desmethylgalantamine Glucuronide, periplasmatic | H+ [periplasm] + O-Desmethylgalantamine Glucuronide [periplasm] => H+ [cytosol] + O-Desmethylgalantamine Glucuronide [cytosol] | several | - | - | -
ODSM_GLTMNtepp: beta-glucuronidase reaction product export O-Desmethylgalantamine, periplasmatic | O-Desmethylgalantamine [cytosol] => O-Desmethylgalantamine [periplasm] | several | - | - | -
ODSM_GLTMNtex: O-Desmethylgalantamine diffusion extracellular to periplasm | O-Desmethylgalantamine [extracellular space] <=> O-Desmethylgalantamine [periplasm] | several | - | - | -
OH_ETR_GLCtex: Etravarine Monohydroxylated Glucuronide (M7) diffusion extracellular to periplasm | Etravarine Monohydroxylated Glucuronide (M7) [extracellular space] <=> Etravarine Monohydroxylated Glucuronide (M7) [periplasm] | several | - | - | -
OH_ETR_GLCt2pp: Glucuronate transport in via proton symport Etravarine Monohydroxylated Glucuronide (M7), periplasmatic | H+ [periplasm] + Etravarine Monohydroxylated Glucuronide (M7) [periplasm] => H+ [cytosol] + Etravarine Monohydroxylated Glucuronide (M7) [cytosol] | several | - | - | -
OH_ETRtepp: beta-glucuronidase reaction product export Etravarine Monohydroxylated (M1  M2  M3), periplasmatic | Etravarine Monohydroxylated (M1, M2, M3) [cytosol] => Etravarine Monohydroxylated (M1, M2, M3) [periplasm] | several | - | - | -
OH_ETRtex: Etravarine Monohydroxylated (M1, M2, M3) diffusion extracellular to periplasm | Etravarine Monohydroxylated (M1, M2, M3) [extracellular space] <=> Etravarine Monohydroxylated (M1, M2, M3) [periplasm] | several | - | - | -
OH_PBL_GLCtex: Phenobarbital O-Glucuronide diffusion extracellular to periplasm | Phenobarbital O-Glucuronide [extracellular space] <=> Phenobarbital O-Glucuronide [periplasm] | several | - | - | -
OH_PBL_GLCt2pp: Glucuronate transport in via proton symport Phenobarbital O-Glucuronide, periplasmatic | H+ [periplasm] + Phenobarbital O-Glucuronide [periplasm] => H+ [cytosol] + Phenobarbital O-Glucuronide [cytosol] | several | - | - | -
OH_PBLtepp: beta-glucuronidase reaction product export P-Hydroxyphenobarbital, periplasmatic | P-Hydroxyphenobarbital [cytosol] => P-Hydroxyphenobarbital [periplasm] | several | - | - | -
OH_PBLtex: P-Hydroxyphenobarbital diffusion extracellular to periplasm | P-Hydroxyphenobarbital [extracellular space] <=> P-Hydroxyphenobarbital [periplasm] | several | - | - | -
PACtex: phenylacetate diffusion extracellular to periplasm | phenylacetate [extracellular space] <=> phenylacetate [periplasm] | several | - | - | -
PACt2rpp: phenylacetate transport in via proton symporter, periplasmatic | H+ [periplasm] + phenylacetate [periplasm] <=> H+ [cytosol] + phenylacetate [cytosol] | several | - | - | -
PBtex: Lead diffusion extracellular to periplasm | Lead [extracellular space] <=> Lead [periplasm] | several | - | - | -
PBtpp: Lead (Pb+2) ABC transporter, periplasmatic | ATP [cytosol] + H2O [cytosol] + Lead [cytosol] => ADP [cytosol] + H+ [cytosol] + Lead [periplasm] + phosphate [cytosol] | several | - | - | -
PCRESOLtex: p-Cresol diffusion extracellular to periplasm | p-Cresol [extracellular space] <=> p-Cresol [periplasm] | several | - | - | -
PCRESOLt2rpp: p-cresol transport via proton symport, periplasmatic | H+ [periplasm] + p-Cresol [periplasm] <=> H+ [cytosol] + p-Cresol [cytosol] | several | - | - | -
PHEMEtex: Protoheme diffusion extracellular to periplasm | Protoheme [extracellular space] <=> Protoheme [periplasm] | several | - | - | -
HEMEtipp: Heme transport via ABC system, periplasmatic | ATP [cytosol] + H2O [cytosol] + Protoheme [periplasm] => ADP [cytosol] + H+ [cytosol] + Protoheme [cytosol] + phosphate [cytosol] | several | - | - | -
PHE_Ltex: L-phenylalanine diffusion extracellular to periplasm | L-phenylalanine [extracellular space] <=> L-phenylalanine [periplasm] | several | - | - | -
PHEt2pp: L-phenylalanine transport via proton symport, periplasmatic | H+ [periplasm] + L-phenylalanine [periplasm] => H+ [cytosol] + L-phenylalanine [cytosol] | several | - | - | -
PHEtecpp: Transport of L-Phenylalanine  via Diffusion, periplasmatic | L-phenylalanine [periplasm] <=> L-phenylalanine [cytosol] | several | - | - | -
PHPPA_GLCtex: 3-(3-Hydroxyphenyl)Propionate Glucuronide diffusion extracellular to periplasm | 3-(3-Hydroxyphenyl)Propionate Glucuronide [extracellular space] <=> 3-(3-Hydroxyphenyl)Propionate Glucuronide [periplasm] | several | - | - | -
PHPPA_GLCt2pp: Glucuronate transport in via proton symport 3-(3-Hydroxyphenyl)Propionate Glucuronide, periplasmatic | H+ [periplasm] + 3-(3-Hydroxyphenyl)Propionate Glucuronide [periplasm] => H+ [cytosol] + 3-(3-Hydroxyphenyl)Propionate Glucuronide [cytosol] | several | - | - | -
PHPPAtepp: beta-glucuronidase reaction product export 3-(3-hydroxyphenyl)propionate, periplasmatic | p-hydroxyphenylpropionic acid [cytosol] => p-hydroxyphenylpropionic acid [periplasm] | several | - | - | -
PHPPAtex: p-hydroxyphenylpropionic acid diffusion extracellular to periplasm | p-hydroxyphenylpropionic acid [extracellular space] <=> p-hydroxyphenylpropionic acid [periplasm] | several | - | - | -
PHTN_GLCtex: Phenacetin Glucuronide diffusion extracellular to periplasm | Phenacetin Glucuronide [extracellular space] <=> Phenacetin Glucuronide [periplasm] | several | - | - | -
PHTN_GLCt2pp: Glucuronate transport in via proton symport Phenacetin Glucuronide, periplasmatic | H+ [periplasm] + Phenacetin Glucuronide [periplasm] => H+ [cytosol] + Phenacetin Glucuronide [cytosol] | several | - | - | -
PIMEtex: Pimelate diffusion extracellular to periplasm | Pimelate [extracellular space] <=> Pimelate [periplasm] | several | - | - | -
PIMEtrpp: pimelate transport via diffusion, reversible, periplasmatic | Pimelate [periplasm] <=> Pimelate [cytosol] | several | - | - | -
PIabcpp: phosphate transport via ABC system, periplasmatic | ATP [cytosol] + H2O [cytosol] + phosphate [periplasm] => ADP [cytosol] + H+ [cytosol] + 2 phosphate [cytosol] | several | - | - | -
PIt6bipp: PIt6b irreversible, periplasmatic | H+ [periplasm] + phosphate [periplasm] => H+ [cytosol] + phosphate [cytosol] | several | - | - | -
PIt7irpp: PIt7ir, periplasmatic | 3 Sodium [periplasm] + phosphate [periplasm] => 3 Sodium [cytosol] + phosphate [cytosol] | several | - | - | -
PItex: hydrogenphosphate diffusion extracellular to periplasm | phosphate [extracellular space] <=> phosphate [periplasm] | several | - | - | -
PNTO_Rtex: (R)-Pantothenate diffusion extracellular to periplasm | (R)-Pantothenate [extracellular space] <=> (R)-Pantothenate [periplasm] | several | - | - | -
PNTOt4pp: Pantothenate sodium symporter, periplasmatic | Sodium [periplasm] + (R)-Pantothenate [periplasm] => Sodium [cytosol] + (R)-Pantothenate [cytosol] | several | - | - | -
PPAt2rpp: Propionate transport via proton symport reversible, periplasmatic | H+ [cytosol] + Propionate [cytosol] <=> H+ [periplasm] + Propionate [periplasm] | several | - | - | -
PPAtex: propionate diffusion extracellular to periplasm | Propionate [extracellular space] <=> Propionate [periplasm] | several | - | - | -
PPIt2epp: Diphosphate export via proton symport, periplasmatic | H+ [cytosol] + Diphosphate [cytosol] => H+ [periplasm] + Diphosphate [periplasm] | several | - | - | -
PPItex: Diphosphate diffusion extracellular to periplasm | Diphosphate [extracellular space] <=> Diphosphate [periplasm] | several | - | - | -
PPPNtex: Phenylpropanoate diffusion extracellular to periplasm | Phenylpropanoate [extracellular space] <=> Phenylpropanoate [periplasm] | several | - | - | -
PPPNt2rpp: 3-phenylpropionate transport via proton symport, reversible, periplasmatic | H+ [periplasm] + Phenylpropanoate [periplasm] <=> H+ [cytosol] + Phenylpropanoate [cytosol] | several | - | - | -
PROB_GLCtex: Probenecid Acyl Beta-D-Glucuronide diffusion extracellular to periplasm | Probenecid Acyl Beta-D-Glucuronide [extracellular space] <=> Probenecid Acyl Beta-D-Glucuronide [periplasm] | several | - | - | -
PROB_GLCt2pp: Glucuronate transport in via proton symport Probenecid Acyl Beta-D-Glucuronide, periplasmatic | H+ [periplasm] + Probenecid Acyl Beta-D-Glucuronide [periplasm] => H+ [cytosol] + Probenecid Acyl Beta-D-Glucuronide [cytosol] | several | - | - | -
PROBtepp: beta-glucuronidase reaction product export Probenecid, periplasmatic | Probenecid [cytosol] => Probenecid [periplasm] | several | - | - | -
PROBtex: Probenecid diffusion extracellular to periplasm | Probenecid [extracellular space] <=> Probenecid [periplasm] | several | - | - | -
PRONT_GLCtex: Prontosil Glucuronide diffusion extracellular to periplasm | Prontosil Glucuronide [extracellular space] <=> Prontosil Glucuronide [periplasm] | several | - | - | -
PRONT_GLCt2pp: Glucuronate transport in via proton symport Prontosil Glucuronide, periplasmatic | H+ [periplasm] + Prontosil Glucuronide [periplasm] => H+ [cytosol] + Prontosil Glucuronide [cytosol] | several | - | - | -
PRONTtepp: beta-glucuronidase reaction product export Prontosil, periplasmatic | Prontosil [cytosol] => Prontosil [periplasm] | several | - | - | -
PRONTtex: Prontosil diffusion extracellular to periplasm | Prontosil [extracellular space] <=> Prontosil [periplasm] | several | - | - | -
PROPL_GLCtex: Propranolol Glucuronide diffusion extracellular to periplasm | Propranolol Glucuronide [extracellular space] <=> Propranolol Glucuronide [periplasm] | several | - | - | -
PROPL_GLCt2pp: Glucuronate transport in via proton symport Propranolol Glucuronide, periplasmatic | H+ [periplasm] + Propranolol Glucuronide [periplasm] => H+ [cytosol] + Propranolol Glucuronide [cytosol] | several | - | - | -
PROPLtepp: beta-glucuronidase reaction product export Propranolol, periplasmatic | Propranolol [cytosol] => Propranolol [periplasm] | several | - | - | -
PROPLtex: Propranolol diffusion extracellular to periplasm | Propranolol [extracellular space] <=> Propranolol [periplasm] | several | - | - | -
PRO_Ltex: L-proline diffusion extracellular to periplasm | L-proline [extracellular space] <=> L-proline [periplasm] | several | - | - | -
PROPAT4tepp: Transport of Proline via Pat4, periplasmatic | L-proline [periplasm] <=> L-proline [cytosol] | several | - | - | -
PROabcpp: L-proline transport via ABC system, periplasmatic | ATP [cytosol] + H2O [cytosol] + L-proline [periplasm] => ADP [cytosol] + H+ [cytosol] + phosphate [cytosol] + L-proline [cytosol] | several | - | - | -
PROt2pp: L proline transport in via proton symport, periplasmatic | H+ [periplasm] + L-proline [periplasm] => H+ [cytosol] + L-proline [cytosol] | several | - | - | -
PROt4pp: Na+/Proline-L Symporter, periplasmatic | Sodium [periplasm] + L-proline [periplasm] => Sodium [cytosol] + L-proline [cytosol] | several | - | - | -
PRX_MII_GLCtex: Paroxetine Mii Glucuronide diffusion extracellular to periplasm | Paroxetine Mii Glucuronide [extracellular space] <=> Paroxetine Mii Glucuronide [periplasm] | several | - | - | -
PRX_MII_GLCt2pp: Glucuronate transport in via proton symport Paroxetine Mii Glucuronide, periplasmatic | H+ [periplasm] + Paroxetine Mii Glucuronide [periplasm] => H+ [cytosol] + Paroxetine Mii Glucuronide [cytosol] | several | - | - | -
PRX_MIItepp: beta-glucuronidase reaction product export Paroxetine Mii, periplasmatic | Paroxetine Mii [cytosol] => Paroxetine Mii [periplasm] | several | - | - | -
PRX_MIItex: Paroxetine Mii diffusion extracellular to periplasm | Paroxetine Mii [extracellular space] <=> Paroxetine Mii [periplasm] | several | - | - | -
PRX_MI_GLCtex: Paroxetine Mi Glucuronide diffusion extracellular to periplasm | Paroxetine Mi Glucuronide [extracellular space] <=> Paroxetine Mi Glucuronide [periplasm] | several | - | - | -
PRX_MI_GLCt2pp: Glucuronate transport in via proton symport Paroxetine Mi Glucuronide, periplasmatic | H+ [periplasm] + Paroxetine Mi Glucuronide [periplasm] => H+ [cytosol] + Paroxetine Mi Glucuronide [cytosol] | several | - | - | -
PRX_MItepp: beta-glucuronidase reaction product export Paroxetine Mi, periplasmatic | Paroxetine Mi [cytosol] => Paroxetine Mi [periplasm] | several | - | - | -
PRX_MItex: Paroxetine Mi diffusion extracellular to periplasm | Paroxetine Mi [extracellular space] <=> Paroxetine Mi [periplasm] | several | - | - | -
PTVSTGLUCtex: pitavastatin-glucuronide diffusion extracellular to periplasm | pitavastatin-glucuronide [extracellular space] <=> pitavastatin-glucuronide [periplasm] | several | - | - | -
PTVSTGLUCt2pp: Glucuronate transport in via proton symport pitavastatin-glucuronide, periplasmatic | H+ [periplasm] + pitavastatin-glucuronide [periplasm] => H+ [cytosol] + pitavastatin-glucuronide [cytosol] | several | - | - | -
PTVSTtepp: beta-glucuronidase reaction product export pitavastatin, periplasmatic | pitavastatin [cytosol] => pitavastatin [periplasm] | several | - | - | -
PTVSTtex: pitavastatin diffusion extracellular to periplasm | pitavastatin [extracellular space] <=> pitavastatin [periplasm] | several | - | - | -
PVSGLUCtex: pravastatin glucuronide diffusion extracellular to periplasm | pravastatin glucuronide [extracellular space] <=> pravastatin glucuronide [periplasm] | several | - | - | -
PVSGLUCt2pp: Glucuronate transport in via proton symport pravastatin glucuronide, periplasmatic | H+ [periplasm] + pravastatin glucuronide [periplasm] => H+ [cytosol] + pravastatin glucuronide [cytosol] | several | - | - | -
PVStepp: beta-glucuronidase reaction product export pravastatin, periplasmatic | pravastatin [cytosol] => pravastatin [periplasm] | several | - | - | -
PVStex: pravastatin diffusion extracellular to periplasm | pravastatin [extracellular space] <=> pravastatin [periplasm] | several | - | - | -
PYDAMtex: Pyridoxamine diffusion extracellular to periplasm | Pyridoxamine [extracellular space] <=> Pyridoxamine [periplasm] | several | - | - | -
PYDAMabcpp: Pyridoxamine transport via ECF transporter, periplasmatic | ATP [cytosol] + H2O [cytosol] + Pyridoxamine [periplasm] => ADP [cytosol] + H+ [cytosol] + phosphate [cytosol] + Pyridoxamine [cytosol] | several | - | - | -
PYDXNtex: Pyridoxine diffusion extracellular to periplasm | Pyridoxine [extracellular space] <=> Pyridoxine [periplasm] | several | - | - | -
PYDXNabcpp: Pyridoxine transport via ECF transporter, periplasmatic | ATP [cytosol] + H2O [cytosol] + Pyridoxine [periplasm] => ADP [cytosol] + H+ [cytosol] + phosphate [cytosol] + Pyridoxine [cytosol] | several | - | - | -
PYDXtex: Pyridoxal diffusion extracellular to periplasm | Pyridoxal [extracellular space] <=> Pyridoxal [periplasm] | several | - | - | -
PYDXabcpp: Pyridoxal transport via ECF transporter, periplasmatic | ATP [cytosol] + H2O [cytosol] + Pyridoxal [periplasm] => ADP [cytosol] + H+ [cytosol] + phosphate [cytosol] + Pyridoxal [cytosol] | several | - | - | -
Q8tex: Ubiquinone-8 diffusion extracellular to periplasm | Ubiquinone-8 [extracellular space] <=> Ubiquinone-8 [periplasm] | several | - | - | -
R406_GLCtex: Lactam N-Glucuronide Of R406 diffusion extracellular to periplasm | Lactam N-Glucuronide Of R406 [extracellular space] <=> Lactam N-Glucuronide Of R406 [periplasm] | several | - | - | -
R406_GLCt2pp: Glucuronate transport in via proton symport Lactam N-Glucuronide Of R406, periplasmatic | H+ [periplasm] + Lactam N-Glucuronide Of R406 [periplasm] => H+ [cytosol] + Lactam N-Glucuronide Of R406 [cytosol] | several | - | - | -
R406tepp: beta-glucuronidase reaction product export R406, periplasmatic | R406 [cytosol] => R406 [periplasm] | several | - | - | -
R406tex: R406 diffusion extracellular to periplasm | R406 [extracellular space] <=> R406 [periplasm] | several | - | - | -
R529_GLCtex: Glucuronide R529 diffusion extracellular to periplasm | Glucuronide R529 [extracellular space] <=> Glucuronide R529 [periplasm] | several | - | - | -
R529_GLCt2pp: Glucuronate transport in via proton symport Glucuronide R529, periplasmatic | H+ [periplasm] + Glucuronide R529 [periplasm] => H+ [cytosol] + Glucuronide R529 [cytosol] | several | - | - | -
R529tepp: beta-glucuronidase reaction product export R529, periplasmatic | R529 [cytosol] => R529 [periplasm] | several | - | - | -
R529tex: R529 diffusion extracellular to periplasm | R529 [extracellular space] <=> R529 [periplasm] | several | - | - | -
R788tex: R788 (Fostamatinib) diffusion extracellular to periplasm | R788 (Fostamatinib) [extracellular space] <=> R788 (Fostamatinib) [periplasm] | several | - | - | -
REGFNB_GLCtex: regorafenib-N-?î?Ö-glucuronide diffusion extracellular to periplasm | regorafenib-N-ß-glucuronide [extracellular space] <=> regorafenib-N-ß-glucuronide [periplasm] | several | - | - | -
REGFNB_GLCt2pp: Glucuronate transport in via proton symport regorafenib-glucuronide, periplasmatic | H+ [periplasm] + regorafenib-N-ß-glucuronide [periplasm] => H+ [cytosol] + regorafenib-N-ß-glucuronide [cytosol] | several | - | - | -
REGFNBtepp: beta-glucuronidase reaction product export regorafenib, periplasmatic | Regorafenib [cytosol] => Regorafenib [periplasm] | several | - | - | -
REGFNBtex: Regorafenib diffusion extracellular to periplasm | Regorafenib [extracellular space] <=> Regorafenib [periplasm] | several | - | - | -
REP_GLCtex: Repaglinide Acyl-Beta-D-Glucuronide diffusion extracellular to periplasm | Repaglinide Acyl-Beta-D-Glucuronide [extracellular space] <=> Repaglinide Acyl-Beta-D-Glucuronide [periplasm] | several | - | - | -
REP_GLCt2pp: Glucuronate transport in via proton symport Repaglinide Acyl-Beta-D-Glucuronide, periplasmatic | H+ [periplasm] + Repaglinide Acyl-Beta-D-Glucuronide [periplasm] => H+ [cytosol] + Repaglinide Acyl-Beta-D-Glucuronide [cytosol] | several | - | - | -
REPtepp: beta-glucuronidase reaction product export Repaglinide, periplasmatic | Repaglinide [cytosol] => Repaglinide [periplasm] | several | - | - | -
REPtex: Repaglinide diffusion extracellular to periplasm | Repaglinide [extracellular space] <=> Repaglinide [periplasm] | several | - | - | -
RIBFLVtex: Riboflavin diffusion extracellular to periplasm | Riboflavin [extracellular space] <=> Riboflavin [periplasm] | several | - | - | -
RIBFLVt2rpp: riboflavin transport in via proton symport reversible, periplasmatic | H+ [periplasm] + Riboflavin [periplasm] <=> H+ [cytosol] + Riboflavin [cytosol] | several | - | - | -
RIB_Dtex: D-ribose diffusion extracellular to periplasm | D-ribose [extracellular space] <=> D-ribose [periplasm] | several | - | - | -
RIBabcpp: D-ribose transport via ABC system, periplasmatic | ATP [cytosol] + H2O [cytosol] + D-ribose [periplasm] => ADP [cytosol] + H+ [cytosol] + phosphate [cytosol] + D-ribose [cytosol] | several | 3.6.3.17 | - | -
RIBABCtepp: D-ribose transport out via ABC system, periplasmatic | ATP [cytosol] + H2O [cytosol] + D-ribose [cytosol] => ADP [cytosol] + H+ [cytosol] + phosphate [cytosol] + D-ribose [periplasm] | several | - | - | -
RMNtex: L-Rhamnose diffusion extracellular to periplasm | L-Rhamnose [extracellular space] <=> L-Rhamnose [periplasm] | several | - | - | -
RMNt2pp: L-rhamnose transport via proton symport, periplasmatic | H+ [periplasm] + L-Rhamnose [periplasm] <=> H+ [cytosol] + L-Rhamnose [cytosol] | several | - | - | -
RPN_104557_CB_GLCtex: SKF 104557 Carbamyl Glucuronide diffusion extracellular to periplasm | SKF 104557 Carbamyl Glucuronide [extracellular space] <=> SKF 104557 Carbamyl Glucuronide [periplasm] | several | - | - | -
RPN_104557_CB_GLCt2pp: Glucuronate transport in via proton symport SKF 104557 Carbamyl Glucuronide, periplasmatic | H+ [periplasm] + SKF 104557 Carbamyl Glucuronide [periplasm] => H+ [cytosol] + SKF 104557 Carbamyl Glucuronide [cytosol] | several | - | - | -
RPN_104557tepp: beta-glucuronidase reaction product export SKF 104557  (N-Despropyl Ropinirole), periplasmatic | SKF 104557 (N-Despropyl Ropinirole) [cytosol] => SKF 104557 (N-Despropyl Ropinirole) [periplasm] | several | - | - | -
RPN_104557tex: SKF 104557  (N-Despropyl Ropinirole) diffusion extracellular to periplasm | SKF 104557 (N-Despropyl Ropinirole) [extracellular space] <=> SKF 104557 (N-Despropyl Ropinirole) [periplasm] | several | - | - | -
RPN_96990_GLCtex: SKF 96990 Glucuronide diffusion extracellular to periplasm | SKF 96990 Glucuronide [extracellular space] <=> SKF 96990 Glucuronide [periplasm] | several | - | - | -
RPN_96990_GLCt2pp: Glucuronate transport in via proton symport SKF 96990 Glucuronide, periplasmatic | H+ [periplasm] + SKF 96990 Glucuronide [periplasm] => H+ [cytosol] + SKF 96990 Glucuronide [cytosol] | several | - | - | -
RPN_96990tepp: beta-glucuronidase reaction product export SKF 96990, periplasmatic | SKF 96990 [cytosol] => SKF 96990 [periplasm] | several | - | - | -
RPN_96990tex: SKF 96990 diffusion extracellular to periplasm | SKF 96990 [extracellular space] <=> SKF 96990 [periplasm] | several | - | - | -
RPN_OH_GLCtex: SKF 89124 Glucuronide diffusion extracellular to periplasm | SKF 89124 Glucuronide [extracellular space] <=> SKF 89124 Glucuronide [periplasm] | several | - | - | -
RPN_OH_GLCt2pp: Glucuronate transport in via proton symport SKF 89124 Glucuronide, periplasmatic | H+ [periplasm] + SKF 89124 Glucuronide [periplasm] => H+ [cytosol] + SKF 89124 Glucuronide [cytosol] | several | - | - | -
RPN_OHtepp: beta-glucuronidase reaction product export Hydroxy Ropinirole, periplasmatic | Hydroxy Ropinirole [cytosol] => Hydroxy Ropinirole [periplasm] | several | - | - | -
RPN_OHtex: Hydroxy Ropinirole diffusion extracellular to periplasm | Hydroxy Ropinirole [extracellular space] <=> Hydroxy Ropinirole [periplasm] | several | - | - | -
RSVGLUCtex: rosuvastatin-glucuronide diffusion extracellular to periplasm | rosuvastatin-glucuronide [extracellular space] <=> rosuvastatin-glucuronide [periplasm] | several | - | - | -
RSVGLUCt2pp: Glucuronate transport in via proton symport rosuvastatin-glucuronide, periplasmatic | H+ [periplasm] + rosuvastatin-glucuronide [periplasm] => H+ [cytosol] + rosuvastatin-glucuronide [cytosol] | several | - | - | -
RSVtepp: beta-glucuronidase reaction product export rosuvastatin, periplasmatic | rosuvastatin [cytosol] => rosuvastatin [periplasm] | several | - | - | -
RSVtex: rosuvastatin diffusion extracellular to periplasm | rosuvastatin [extracellular space] <=> rosuvastatin [periplasm] | several | - | - | -
R_6OH_WARF_GLCtex: R-6-Hydroxywarfarin Glucuronate diffusion extracellular to periplasm | R-6-Hydroxywarfarin Glucuronate [extracellular space] <=> R-6-Hydroxywarfarin Glucuronate [periplasm] | several | - | - | -
R_6OH_WARF_GLCt2pp: Glucuronate transport in via proton symport R-6-Hydroxywarfarin Glucuronate, periplasmatic | R-6-Hydroxywarfarin Glucuronate [periplasm] + H+ [periplasm] => R-6-Hydroxywarfarin Glucuronate [cytosol] + H+ [cytosol] | several | - | - | -
R_6OH_WARFtepp: beta-glucuronidase reaction product export R-6-Hydroxywarfarin, periplasmatic | R-6-Hydroxywarfarin [cytosol] => R-6-Hydroxywarfarin [periplasm] | several | - | - | -
R_6OH_WARFtex: R-6-Hydroxywarfarin diffusion extracellular to periplasm | R-6-Hydroxywarfarin [extracellular space] <=> R-6-Hydroxywarfarin [periplasm] | several | - | - | -
R_7OH_WARF_GLCtex: R-7-Hydroxy Warfarin Glucuronate diffusion extracellular to periplasm | R-7-Hydroxy Warfarin Glucuronate [extracellular space] <=> R-7-Hydroxy Warfarin Glucuronate [periplasm] | several | - | - | -
R_7OH_WARF_GLCt2pp: Glucuronate transport in via proton symport R-7-Hydroxy Warfarin Glucuronate, periplasmatic | R-7-Hydroxy Warfarin Glucuronate [periplasm] + H+ [periplasm] => R-7-Hydroxy Warfarin Glucuronate [cytosol] + H+ [cytosol] | several | - | - | -
R_7OH_WARFtepp: beta-glucuronidase reaction product export R-7-Hydroxywarfarin, periplasmatic | R-7-Hydroxywarfarin [cytosol] => R-7-Hydroxywarfarin [periplasm] | several | - | - | -
R_7OH_WARFtex: R-7-Hydroxywarfarin diffusion extracellular to periplasm | R-7-Hydroxywarfarin [extracellular space] <=> R-7-Hydroxywarfarin [periplasm] | several | - | - | -
R_8OH_WARF_GLCtex: R-8-Hydroxywarfarin Glucuronate diffusion extracellular to periplasm | R-8-Hydroxywarfarin Glucuronate [extracellular space] <=> R-8-Hydroxywarfarin Glucuronate [periplasm] | several | - | - | -
R_8OH_WARF_GLCt2pp: Glucuronate transport in via proton symport R-8-Hydroxywarfarin Glucuronate, periplasmatic | R-8-Hydroxywarfarin Glucuronate [periplasm] + H+ [periplasm] => R-8-Hydroxywarfarin Glucuronate [cytosol] + H+ [cytosol] | several | - | - | -
R_8OH_WARFtepp: beta-glucuronidase reaction product export R-8-Hydroxywarfarin, periplasmatic | R-8-Hydroxywarfarin [cytosol] => R-8-Hydroxywarfarin [periplasm] | several | - | - | -
R_8OH_WARFtex: R-8-Hydroxywarfarin diffusion extracellular to periplasm | R-8-Hydroxywarfarin [extracellular space] <=> R-8-Hydroxywarfarin [periplasm] | several | - | - | -
SALCNtex: Salicin diffusion extracellular to periplasm | Salicin [extracellular space] <=> Salicin [periplasm] | several | - | - | -
SALCptspp: salicin transport via PEP:Pyr PTS, periplasmatic | Phosphoenolpyruvate [cytosol] + Salicin [periplasm] => Pyruvate [cytosol] + Salicin 6-phosphate [cytosol] | several | - | - | -
SBT_Dtex: D-glucitol diffusion extracellular to periplasm | D-glucitol [extracellular space] <=> D-glucitol [periplasm] | several | - | - | -
SBTptspp: D sorbitol transport via PEPPyr PTS, periplasmatic | Phosphoenolpyruvate [cytosol] + D-glucitol [periplasm] => Pyruvate [cytosol] + D-Sorbitol 6-phosphate [cytosol] | several | - | - | -
SB_611855tepp: beta-glucuronidase reaction product export Sb-611855 (Intermediate Of M3), periplasmatic | Sb-611855 (Intermediate Of M3) [cytosol] => Sb-611855 (Intermediate Of M3) [periplasm] | several | - | - | -
SB_611855tex: Sb-611855 (Intermediate Of M3) diffusion extracellular to periplasm | Sb-611855 (Intermediate Of M3) [extracellular space] <=> Sb-611855 (Intermediate Of M3) [periplasm] | several | - | - | -